Valine, leucine and isoleucine biosynthesis in Staphylococcus aureus subsp. aureus Mu50
Subsystem of Staphylococcus aureus subsp. aureus Mu50 (ModelSEED/ProjectNotebooks), a genome-scale metabolic model of Staphylococcus aureus subsp. aureus Mu50. It holds 9 reactions and 6 genes.
The model file names no subsystems; reactions are grouped by the subsystem or pathway that their identifiers have in BiGG, VMH, KEGG or MetaCyc, so a group may be only a fragment of its pathway.

1. 3-Carboxy-3-hydroxy-4-methylpentanoate 3-methyl-2-oxobutanoate-lyase (rxn00902), EC 2.3.3.13, 4.1.3.12
   H2O + Acetyl-CoA + 3-Methyl-2-oxobutanoate -> H+ + CoA + 2-Isopropylmalate  (cytosol)
   Genes: peg_2057

2. 2-Isopropylmalate hydro-lyase (rxn02789), EC 4.2.1.33
   2-Isopropylmalate <-> 2-Isopropylmaleate + H2O  (cytosol)
   Genes: peg_2059 and peg_2060

3. 3-Isopropylmalate hydro-lyase (rxn02811), EC 4.2.1.33
   3-Isopropylmalate <-> 2-Isopropylmaleate + H2O  (cytosol)
   Genes: peg_2059 and peg_2060

4. (R)-2,3-Dihydroxy-3-methylpentanoate:NADP+ oxidoreductase (rxn03435), EC 1.1.1.86
   NADP + 2,3-Dihydroxy-3-methylvalerate <-> NADPH + H+ + (R)-3-Hydroxy-3-methyl-2-oxopentanoate  (cytosol)
   Genes: peg_2056

5. (S)-2-Aceto-2-hydroxybutanoate:NADP+ oxidoreductase (isomerizing) (rxn03436), EC 1.1.1.86, 5.4.99.3
   2-Aceto-2-hydroxybutanoate <-> (R)-3-Hydroxy-3-methyl-2-oxopentanoate  (cytosol)
   Genes: peg_2056

6. (R)-2,3-Dihydroxy-3-methylpentanoate hydro-lyase (rxn03437), EC 4.2.1.9
   2,3-Dihydroxy-3-methylvalerate -> H2O + 3MOP  (cytosol)
   Genes: peg_2053

7. 3-Isopropylmalate:NAD+ oxidoreductase (rxn03062), EC 1.1.1.85
   NAD + 3-Isopropylmalate <-> H+ + 2-isopropyl-3-oxosuccinate + NADH  (cytosol)
   Genes: peg_2058

8. 2-Oxo-4-methyl-3-carboxypentanoate decarboxylation (rxn01208)
   H+ + 2-isopropyl-3-oxosuccinate -> 4MOP + CO2  (cytosol)
   Genes: none (spontaneous)

9. (R)-2,3-Dihydroxy-3-methylbutanoate:NADP+ oxidoreductase (rxn03068), EC 1.1.1.86
   2,3-Dihydroxy-isovalerate + NADP <-> NADPH + H+ + 2-Oxo-3-hydroxyisovalerate  (cytosol)
   Genes: peg_2056

Genes: peg_2057, peg_2056, peg_2053, peg_2059, peg_2060, peg_2058